2702.103 (emmamglass/bacterialvaginosis_interactions): Pentose phosphate pathway
Organism: Gardnerella vaginalis
17 reactions and 24 genes.
The model file names no subsystems; reactions are grouped by the subsystem or pathway that their identifiers have in BiGG, VMH, KEGG or MetaCyc, so a group may be only a fragment of its pathway.
Gene identifiers with a prefix, such as gvg:HMPREF0421_21161, appear to be sequence matches in KEGG and can belong to other species.

- D-Ribose + ATP <=> ADP + H+ + ribose-5-phosphate in the cytosol. Ribokinase (EC 2.7.1.15), encoded by gvg:HMPREF0421_21161 or phau:PH4a_17015 or mbj:KQ51_01759 or gvh:HMPREF9231_0080 or gvh:HMPREF9231_0149.
- ATP + ribose-5-phosphate <=> AMP + H+ + PRPP in the cytosol. 5-phosphoribose pyrophosphorylase (EC 2.7.6.1), encoded by gvg:HMPREF0421_20861 or gvg:HMPREF0421_21160.
- ribose-5-phosphate <=> D-Ribulose5-phosphate in the cytosol. 5-phosphoribose isomerase (EC 5.3.1.6), encoded by gvh:HMPREF9231_1170.
- 6-Phospho-D-gluconate + NADP <=> D-Ribulose5-phosphate + NADPH + CO2 in the cytosol. Phosphogluconate Dehydrogenase (Decarboxylating) (EC 1.1.1.351, 1.1.1.44), encoded by gvg:HMPREF0421_21329 or gvh:HMPREF9231_1258 or snu:SPNA45_01674.
- D-Ribulose5-phosphate <=> D-Xylulose5-phosphate in the cytosol. Erythrose-4-Phosphate Epimerase (EC 5.1.3.1), encoded by gvh:HMPREF9231_0758.
- D-Xylulose5-phosphate + alpha-D-Ribose 5-phosphate <=> Glyceraldehyde3-phosphate + Sedoheptulose7-phosphate in the cytosol. Transketolase (EC 2.2.1.1), encoded by apv:Apar_0129 or gvg:HMPREF0421_20791.
- D-Xylulose5-phosphate + D-Erythrose4-phosphate <=> 6-O-phosphonato-beta-D-fructofuranose + Glyceraldehyde3-phosphate in the cytosol. D-Fructose 6-phosphate:D-glyceraldehyde-3-phosphate glycolaldehyde transferase (EC 2.2.1.1), encoded by apv:Apar_0129 or gvg:HMPREF0421_20791.
- Glyceraldehyde3-phosphate + Sedoheptulose7-phosphate <=> D-fructose-6-phosphate + D-Erythrose4-phosphate in the cytosol. Transaldolase (EC 2.2.1.2), encoded by gvg:HMPREF0421_20790.
- deoxyribose-5-phosphate <=> Acetaldehyde + Glyceraldehyde3-phosphate in the cytosol. 2-Deoxy-D-Ribose-5-Phosphate Acetaldehyde-Lyase (D-Glyceraldehyde-3-Phosphate-Forming) (EC 4.1.2.4), encoded by gvh:HMPREF9231_0152.
- D-arabino-6-Phospho-hex-3-ulose <=> 6-O-phosphonato-beta-D-fructofuranose in the cytosol. D-Arabino-Hex-3-Ulose-6-Phosphate Isomerase (EC 5.3.1.27), encoded by gvg:HMPREF0421_21239.
- Phosphate + D-Xylulose5-phosphate => H2O + Glyceraldehyde3-phosphate + Acetylphosphate in the cytosol. D-Xylulose 5-Phosphate D-Glyceraldehyde-3-Phosphate-Lyase (Adding Phosphate; Acetyl-Phosphate-Forming) (EC 4.1.2.22, 4.1.2.9), encoded by gvg:HMPREF0421_20576.
- NADP + beta-D-Glucose 6-phosphate <=> 6-phospho-D-glucono-1-5-lactone + NADPH + H+ in the cytosol. 6-phosphoglucose dehydrogenase (EC 1.1.1.49), encoded by gvg:HMPREF0421_21326.
- H2O + 6-phospho-D-glucono-1-5-lactone <=> H+ + 6-Phospho-D-gluconate in the cytosol. 6-Phosphogluconolactonase (EC 3.1.1.31), encoded by gvg:HMPREF0421_21328.
- GLCN + ATP <=> ADP + H+ + 6-Phospho-D-gluconate in the cytosol. Gluconokinase (EC 2.7.1.12), encoded by gvg:HMPREF0421_20297.
- Ribose 1-phosphate <=> alpha-D-Ribose 5-phosphate in the cytosol. Phosphoglucomutase (EC 5.4.2.2, 5.4.2.7), encoded by stur:STURON_00823 or jaz:YQ44_22100 or gvh:HMPREF9231_1168.
- deoxyribose-1-phosphate <=> deoxyribose-5-phosphate in the cytosol. 2-Deoxy-D-ribose 1-phosphate 1,5-phosphomutase (EC 5.4.2.7), encoded by jaz:YQ44_22100.
- deoxyribose-5-phosphate + ADP + H+ <=> Thyminose + ATP in the cytosol. Deoxyribokinase (EC 2.7.1.15), encoded by gvg:HMPREF0421_21161 or phau:PH4a_17015 or mbj:KQ51_01759 or gvh:HMPREF9231_0080 or gvh:HMPREF9231_0149.